One subsystem of EMBL GEMs Bilophila wadsworthia ATCC 49260, a genome-scale metabolic model of Bilophila wadsworthia ATCC 49260: 22 reactions and 28 genes.
The model file names no subsystems; reactions are grouped by the subsystem or pathway that their identifiers have in BiGG, VMH, KEGG or MetaCyc, so a group may be only a fragment of its pathway.

1. 3-deoxy-D-arabino-heptulosonate 7-phosphate synthetase, EC 2.5.1.54
   D-Erythrose 4-phosphate + H2O + Phosphoenolpyruvate => 2-Dehydro-3-deoxy-D-arabino-heptonate 7-phosphate + Phosphate  (cytosol)

2. 3-dehydroquinate synthase, EC 4.2.3.4
   2-Dehydro-3-deoxy-D-arabino-heptonate 7-phosphate => 3-Dehydroquinate + Phosphate  (cytosol)

3. 3-dehydroquinate dehydratase, irreversible, EC 4.2.1.10
   3-Dehydroquinate => 3-Dehydroshikimate + H2O  (cytosol)
   Genes: WP_005025821.1

4. Shikimate dehydrogenase, EC 1.1.1.282
   3-Dehydroshikimate + H+ + NADPH <=> NADP+ + Shikimate  (cytosol)
   Genes: WP_029435511.1

5. Shikimate kinase, EC 2.7.1.71
   ATP + Shikimate => ADP + H+ + Shikimate 5-phosphate  (cytosol)
   Genes: thrB [WP_009733343_1] or WP_029436228.1

6. 3-phosphoshikimate 1-carboxyvinyltransferase, EC 2.5.1.19
   Phosphoenolpyruvate + Shikimate 5-phosphate <=> 5-O-(1-Carboxyvinyl)-3-phosphoshikimate + Phosphate  (cytosol)
   Genes: WP_029436960.1

7. Chorismate synthase, EC 4.2.3.5
   5-O-(1-Carboxyvinyl)-3-phosphoshikimate => Chorismate + Phosphate  (cytosol)
   Genes: WP_005026157.1

8. Anthranilate synthase, EC 4.1.3.27
   Chorismate + L-Glutamine => Anthranilate + L-Glutamate + H+ + Pyruvate  (cytosol)
   Genes: WP_029436091.1

9. Anthranilate phosphoribosyltransferase, EC 2.4.2.18
   Anthranilate + 5-Phospho-alpha-D-ribose 1-diphosphate => Diphosphate + N-(5-Phospho-D-ribosyl)anthranilate  (cytosol)
   Genes: WP_029436091.1

10. Phosphoribosylanthranilate isomerase (irreversible), EC 5.3.1.24
   N-(5-Phospho-D-ribosyl)anthranilate => 1-(2-Carboxyphenylamino)-1-deoxy-D-ribulose 5-phosphate  (cytosol)
   Genes: WP_029435529.1

11. Indole-3-glycerol-phosphate synthase, EC 4.1.1.48
   1-(2-Carboxyphenylamino)-1-deoxy-D-ribulose 5-phosphate + H+ => C'-(3-Indolyl)-glycerol 3-phosphate + CO2 + H2O  (cytosol)
   Genes: WP_005029653.1

12. Tryptophan synthase (indoleglycerol phosphate), EC 4.2.1.20
   C'-(3-Indolyl)-glycerol 3-phosphate + L-Serine => Glyceraldehyde 3-phosphate + H2O + L-Tryptophan  (cytosol)
   Genes: (WP_005029648.1 and WP_029435530.1) or (WP_029435530.1 and WP_029436844.1)

13. Tryptophan synthase (indoleglycerol phosphate), EC 4.2.1.20
   C'-(3-Indolyl)-glycerol 3-phosphate => Glyceraldehyde 3-phosphate + Indole  (cytosol)
   Genes: WP_029435530.1

14. Tryptophan synthase (indole), EC 4.2.1.20
   Indole + L-Serine => H2O + L-Tryptophan  (cytosol)
   Genes: WP_005029648.1 or WP_029436844.1

15. Phenylalanine transaminase, EC 2.6.1.9
   2-Oxoglutarate + L-Phenylalanine <=> L-Glutamate + Phenylpyruvate  (cytosol)
   Genes: WP_005025813.1 or WP_005025986.1 or WP_005027912.1 or WP_005028074.1 or WP_029434737.1 or WP_029435919.1 or WP_029435926.1 or WP_029436961.1

16. Tyrosine transaminase, EC 2.6.1.1, 2.6.1.5, 2.6.1.57
   2-Oxoglutarate + L-Tyrosine <=> 3-(4-Hydroxyphenyl)pyruvate + L-Glutamate  (cytosol)
   Genes: WP_005025813.1 or WP_005025986.1 or WP_005027912.1 or WP_005028074.1 or WP_029434737.1 or WP_029435919.1 or WP_029436961.1

17. Indolepyruvate ferredoxin oxidoreductase (hydroxyphenylpyvurate)
   3-(4-Hydroxyphenyl)pyruvate + CoA + Ferredoxin (oxidized form 4:2) <=> CO2 + H+ + 4 Hydroxyphenylacetyl CoA C29H42N7O18P3S + Ferredoxin (reduced form 4:2)  (cytosol)
   Genes: (WP_029434733.1 and WP_029435371.1) or (WP_005030605.1 and WP_005030613.1 and WP_009381148.1 and WP_029434755.1)

18. Indolepyruvate ferredoxin oxidoreductase (phenylpyvurate)
   CoA + Phenylpyruvate + Ferredoxin (oxidized form 4:2) <=> CO2 + H+ + Phenylacetyl-CoA + Ferredoxin (reduced form 4:2)  (cytosol)
   Genes: (WP_029434733.1 and WP_029435371.1) or (WP_005030605.1 and WP_005030613.1 and WP_009381148.1 and WP_029434755.1)

19. Indolepyruvate ferredoxin oxidoreductase
   CoA + Indolepyruvate + Ferredoxin (oxidized form 4:2) <=> CO2 + H+ + Ferredoxin (reduced form 4:2) + S-2-(indol-3-yl)acetyl-CoA  (cytosol)
   Genes: (WP_029434733.1 and WP_029435371.1) or (WP_005030605.1 and WP_005030613.1 and WP_009381148.1 and WP_029434755.1)

20. Chorismate mutase, EC 5.4.99.5
   Chorismate => Prephenate  (cytosol)
   Genes: WP_005027904.1 or WP_005028360.1

21. Prephenate dehydrogenase, EC 1.3.1.12
   NAD+ + Prephenate => 3-(4-Hydroxyphenyl)pyruvate + CO2 + NADH  (cytosol)
   Genes: WP_005028360.1

22. Prephenate dehydratase, EC 4.2.1.91
   H+ + Prephenate => CO2 + H2O + Phenylpyruvate  (cytosol)
   Genes: WP_005027904.1

Genes: WP_029436091.1, WP_005027904.1, WP_005028360.1, WP_005026157.1, WP_005025821.1, WP_005029653.1, WP_029434733.1, WP_029435371.1, WP_005030605.1, WP_005030613.1, WP_009381148.1, WP_029434755.1, WP_005025813.1, WP_005025986.1, WP_005027912.1, WP_005028074.1, WP_029434737.1, WP_029435919.1, WP_029435926.1, WP_029436961.1, WP_029435529.1, WP_029436960.1, WP_029435511.1, thrB, WP_029436228.1, WP_005029648.1, WP_029435530.1, WP_029436844.1

Subsystem: Tyrosine, Tryptophan, and Phenylalanine Metabolism